Pathway: Exopolysaccharide biosynthesis - Rhodopseudomonas palustris HaA2
KEGG pathway rpb00543
Organism: Rhodopseudomonas palustris HaA2 (Prokaryotes > Bacteria > Alphaproteobacteria > Rhodopseudomonas)
Projected from a reference pathway through KEGG orthologs, so not all of it need apply to this organism.
Class: Metabolism > Glycan biosynthesis and metabolism

## Genes
* RPB_0311: Membrane bound O-acyl transferase, MBOAT [K19294]
* RPB_2135: serine O-acetyltransferase [K00640; EC 2.3.1.30]
